A KEGG organism pathway
Organism: Hymenobacter weizhouensis (Prokaryotes > Bacteria > Bacteroidota > Hymenobacter)
Derived from the reference map by orthology, which does not show that the pathway is active here.
Only part of this genome's gene assignments is listed here.

Reaction sequence 1 (genes listed for only part of it)
1) UMP <=> UDP. ATP + UMP <=> ADP + UDP (R00158, EC 2.7.4.22). Catalysed by uridylate kinase: pyrH (OIS53_17950).
2) UDP <=> UTP. Reaction R00156.
3) UTP => CTP. ATP + UTP + Ammonia <=> ADP + Orthophosphate + CTP (R00571, EC 6.3.4.2). Catalysed by CTP synthase: OIS53_00740. Alternatively: ATP + UTP + L-Glutamine + H2O <=> ADP + Orthophosphate + CTP + L-Glutamate (R00573, EC 6.3.4.2). Catalysed by CTP synthase: OIS53_00740.
4) CTP <=> CDP. Reaction R00570.

Further reactions
dUTP => dUMP. dUTP + H2O <=> dUMP + Diphosphate (R02100, EC 3.6.1.23). Catalysed by dUTP diphosphatase: dut (OIS53_17345).
IMP => Inosine. IMP + H2O <=> Inosine + Orthophosphate (R01126, EC 3.1.3.5). Catalysed by 5'/3'-nucleotidase: surE (OIS53_05205).
AMP => Adenosine. AMP + H2O <=> Adenosine + Orthophosphate (R00183, EC 3.1.3.5). Catalysed by 5'/3'-nucleotidase: surE.
Hypoxanthine => Xanthine. Hypoxanthine + NAD+ + H2O <=> Xanthine + NADH + H+ (R01768, EC 1.17.1.4). Catalysed by xanthine dehydrogenase YagR molybdenum-binding subunit: OIS53_02735.
N6-(1,2-Dicarboxyethyl)-AMP => AMP. N6-(1,2-Dicarboxyethyl)-AMP <=> Fumarate + AMP (R01083, EC 4.3.2.2). Catalysed by adenylosuccinate lyase: purB (OIS53_01215).
Xanthosine 5'-phosphate => GMP. ATP + Xanthosine 5'-phosphate + Ammonia <=> AMP + Diphosphate + GMP (R01230, EC 6.3.5.2). Catalysed by GMP synthase (glutamine-hydrolysing): guaA (OIS53_06795).
Xanthosine 5'-phosphate => GMP. ATP + Xanthosine 5'-phosphate + L-Glutamine + H2O <=> AMP + Diphosphate + GMP + L-Glutamate (R01231, EC 6.3.5.2). Catalysed by GMP synthase (glutamine-hydrolysing): guaA.
GMP => Guanosine. GMP + H2O <=> Guanosine + Orthophosphate (R01227, EC 3.1.3.5). Catalysed by 5'/3'-nucleotidase: surE.
Adenine => Hypoxanthine. Adenine + H2O <=> Hypoxanthine + Ammonia (R01244, EC 3.5.4.2). Catalysed by adenine deaminase: ade (OIS53_11005).
Hypoxanthine => IMP. IMP + Diphosphate <=> Hypoxanthine + 5-Phospho-alpha-D-ribose 1-diphosphate (R01132, EC 2.4.2.8). Catalysed by hypoxanthine phosphoribosyltransferase: hpt (OIS53_10045).
dGMP => Deoxyguanosine. dGMP + H2O <=> Deoxyguanosine + Orthophosphate (R01968, EC 3.1.3.5). Catalysed by 5'/3'-nucleotidase: surE.
Guanine => GMP. GMP + Diphosphate <=> Guanine + 5-Phospho-alpha-D-ribose 1-diphosphate (R01229, EC 2.4.2.8). Catalysed by hypoxanthine phosphoribosyltransferase: hpt.
Uracil => UMP. UMP + Diphosphate <=> Uracil + 5-Phospho-alpha-D-ribose 1-diphosphate (R00966, EC 2.4.2.9). Catalysed by uracil phosphoribosyltransferase: upp (OIS53_12100).
UMP => Uridine. UMP + H2O <=> Uridine + Orthophosphate (R00963, EC 3.1.3.5). Catalysed by 5'/3'-nucleotidase: surE.
CMP => Cytidine. CMP + H2O <=> Cytidine + Orthophosphate (R00511, EC 3.1.3.5). Catalysed by 5'/3'-nucleotidase: surE.
CMP <=> CDP. ATP + CMP <=> ADP + CDP (R00512, EC 2.7.4.25). Catalysed by CMP/dCMP kinase: cmk (OIS53_10995).
Cytidine => Uridine. Cytidine + H2O <=> Uridine + Ammonia (R01878, EC 3.5.4.5). Catalysed by cytidine deaminase: cdd (OIS53_05690).
dUMP => Deoxyuridine. dUMP + H2O <=> Deoxyuridine + Orthophosphate (R02102, EC 3.1.3.5). Catalysed by 5'/3'-nucleotidase: surE.
dCMP => Deoxycytidine. dCMP + H2O <=> Deoxycytidine + Orthophosphate (R01664, EC 3.1.3.5). Catalysed by 5'/3'-nucleotidase: surE.
dCMP <=> dCDP. ATP + dCMP <=> ADP + dCDP (R01665, EC 2.7.4.25). Catalysed by CMP/dCMP kinase: cmk.
Deoxycytidine => Deoxyuridine. Deoxycytidine + H2O <=> Deoxyuridine + Ammonia (R02485, EC 3.5.4.5). Catalysed by cytidine deaminase: cdd.
dCTP => dUTP. dCTP + H2O <=> dUTP + Ammonia (R02325, EC 3.5.4.13). Catalysed by dCTP deaminase: dcd (OIS53_06890).
dTMP => Thymidine. dTMP + H2O <=> Thymidine + Orthophosphate (R01569, EC 3.1.3.5). Catalysed by 5'/3'-nucleotidase: surE.
Xanthine => Xanthosine 5'-phosphate. Xanthosine 5'-phosphate + Diphosphate <=> Xanthine + 5-Phospho-alpha-D-ribose 1-diphosphate (R02142, EC 2.4.2.8). Catalysed by hypoxanthine phosphoribosyltransferase: hpt.
Xanthosine 5'-phosphate => Xanthosine. Xanthosine 5'-phosphate + H2O <=> Xanthosine + Orthophosphate (R02719, EC 3.1.3.5). Catalysed by 5'/3'-nucleotidase: surE.
XTP => Xanthosine 5'-phosphate. XTP + H2O <=> Xanthosine 5'-phosphate + Diphosphate (R02720, EC 3.6.1.66). Catalysed by XTP/dITP diphosphohydrolase: rdgB (OIS53_18830).
dITP => 2'-Deoxyinosine 5'-phosphate. dITP + H2O <=> 2'-Deoxyinosine 5'-phosphate + Diphosphate (R03531, EC 3.6.1.66). Catalysed by XTP/dITP diphosphohydrolase: rdgB.
2'-Deoxyinosine 5'-phosphate => Deoxyinosine. 2'-Deoxyinosine 5'-phosphate + H2O <=> Deoxyinosine + Orthophosphate (R12958, EC 3.1.3.5). Catalysed by 5'/3'-nucleotidase: surE.
dAMP => Deoxyadenosine. dAMP + H2O <=> Deoxyadenosine + Orthophosphate (R02088, EC 3.1.3.5). Catalysed by 5'/3'-nucleotidase: surE.

This pathway is Nucleotide metabolism - Hymenobacter weizhouensis.
KEGG pathway hyu01232
Class: Pathway map

Modules complete in this genome
Adenine ribonucleotide biosynthesis, IMP => ADP,ATP (M00049)
